One subsystem of AGORA2 Escherichia coli KTE160, a genome-scale metabolic model of Escherichia coli KTE160, version 2.01: 9 reactions and 21 genes.

1. 3, 4-Dihydroxyphenylethyleneglycol:NAD+ Oxidoreductase, EC 1.1.1.1
   3,4-Dihydroxymandelaldehyde + H+ + NADH ⇌ 3,4-Dihydroxyphenylethyleneglycol + NAD+  (cytosol)
   Genes: WP_000737369.1 or WKE_RS20985 or WKE_RS15770 or WKE_RS04855 or WP_000234746.1 or WKE_RS19300 or WKE_RS03235 or WKE_RS01155 or WKE_RS16630
   Rhea 31150; KEGG R04880; MetaNetX MNXR94833

2. Arogenate dehydrogenase (NAD+), EC 1.3.1.43
   L-Arogenate + NAD+ ⇌ CO2 + NADH + L-tyrosine  (cytosol)
   Genes: 1169395.3.2737_10_23.peg
   MetaNetX MNXR7251

3. 2-iminoacetate synthase
   S-Adenosyl-L-methionine + NADPH + L-tyrosine ⇌ 5-Deoxyadenosine + H+ + Iminoglycine + L-methionine + NADP+ + p-Cresol  (cytosol)
   Genes: 1169395.3.4271.peg

4. Tyrosine Transaminase, EC 2.6.1.1, 2.6.1.5, 2.6.1.57, 2.6.1.9
   2-Oxoglutarate + L-tyrosine ⇌ 3-(4-hydroxyphenyl)pyruvate + L-glutamate  (cytosol)
   Genes: 1169395.3.1087_21.peg or 1169395.3.2168_20.peg or 1169395.3.2774_21.peg or 1169395.3.32_21.peg or 1169395.3.4349_16.peg or 1169395.3.993_16_21.peg or 1169395.3.993_16_21.peg
   KEGG R00734; MetaNetX MNXR105000

5. 4-Hydroxyphenylpyruvate:Oxygen Oxidoreductase, EC 1.13.11.27
   3-(4-hydroxyphenyl)pyruvate + O2 → CO2 + homogentisate  (cytosol)
   Genes: WKE_RS01430 or WKE_RS01430
   Rhea 16192; KEGG R02521; MetaNetX MNXR94843

6. 4-Hydroxyphenylpyruvate:oxygen oxidoreductase (decarboxylating)
   2 3-(4-hydroxyphenyl)pyruvate + O2 → 2 4-hydroxyphenylacetate + 2 CO2  (cytosol)
   Genes: WP_000815365.1

7. 3-Maleylpyruvate cis-trans-isomerase
   Maleylpyruvate ⇌ 3-Fumarylpyruvate  (cytosol)
   Genes: WP_000861334.1

8. prephenate dehydrogenase, EC 1.3.1.12
   NAD+ + Prephenate → 3-(4-hydroxyphenyl)pyruvate + CO2 + NADH  (cytosol)
   Genes: 1169395.3.2737_10_23.peg
   MetaNetX MNXR4402

9. PrephenateNADP+ oxidoreductase(decarboxylating), EC 1.3.1.13
   NADP+ + Prephenate → 3-(4-hydroxyphenyl)pyruvate + CO2 + NADPH  (cytosol)
   Genes: WKE_RS09990
   MetaNetX MNXR4403

Subsystem: Tyrosine metabolism